Glycerophospholipid metabolism in Escherichia coli str. K-12 substr. MG1655 (part 2 of 2)
Subsystem of iML1515_duplicated-2 (brsynth/PINN-v2), a genome-scale metabolic model of Escherichia coli str. K-12 substr. MG1655. It holds 255 reactions and 26 genes.
The model file names no subsystems; reactions are grouped by the subsystem or pathway that their identifiers have in BiGG, VMH, KEGG or MetaCyc, so a group may be only a fragment of its pathway.

127. Phospholipase A1 (phosphatidylethanolamine, n-C18:1) (periplasm) (PLIPA1E181pp)
   H2O + Phosphatidylethanolamine (dioctadec-11-enoyl, n-C18:1) -> 2-Acyl-sn-glycero-3-phosphoethanolamine (n-C18:1) + H+ + Octadecenoate (n-C18:1)  (periplasm)
   Genes: pldA

128. Phosphatidylglycerol phosphate phosphatase (periplasm, n-C14:0) (PGPP140pp)
   H2O + Phosphatidylglycerophosphate (ditetradecanoyl, n-C14:0) -> Phosphatidylglycerol (ditetradecanoyl, n-C14:0) + Phosphate  (periplasm)
   Genes: pgpA or pgpB

129. Phospholipase A1 (phosphatidylglycerol, n-C14:0) (periplasm) (PLIPA1G140pp)
   H2O + Phosphatidylglycerol (ditetradecanoyl, n-C14:0) -> 2-Acyl-sn-glycero-3-phosphoglycerol (n-C14:0) + H+ + Tetradecanoate (n-C14:0)  (periplasm)
   Genes: pldA

130. Phospholipase A2 (phosphatidylglycerol, n-C14:0) (periplasm) (PLIPA2G140pp)
   H2O + Phosphatidylglycerol (ditetradecanoyl, n-C14:0) -> 1-Acyl-sn-glycero-3-phosphoglycerol (n-C14:0) + H+ + Tetradecanoate (n-C14:0)  (periplasm)
   Genes: pldA

131. Lysophospholipase L1 (2-acylglycerophosphoglycerol, n-C14:0) (periplasm) (LPLIPAL1G140pp)
   1-Acyl-sn-glycero-3-phosphoglycerol (n-C14:0) + H2O -> Glycerophosphoglycerol + H+ + Tetradecanoate (n-C14:0)  (periplasm)
   Genes: tesA

132. Glycerophosphodiester phosphodiesterase (Glycerophosphoglycerol) (GPDDA4pp), EC 3.1.4.46
   Glycerophosphoglycerol + H2O -> Glycerol 3-phosphate + Glycerol + H+  (periplasm)
   Genes: glpQ

133. Cardiolipin synthase (periplasmic, n-C18:0) (CLPNS180pp_rev)
   Cardiolipin (tetraoctadecanoyl, n-C18:0) + Glycerol -> 2 Phosphatidylglycerol (dioctadecanoyl, n-C18:0)  (periplasm)

134. Cardiolipin synthase (periplasmic, n-C18:0) (CLPNS180pp_for)
   2 Phosphatidylglycerol (dioctadecanoyl, n-C18:0) -> Cardiolipin (tetraoctadecanoyl, n-C18:0) + Glycerol  (periplasm)
   Genes: clsA or clsB

135. Cardiolipin hydrolase (periplasm, n-C18:0) (CLPNH180pp)
   Cardiolipin (tetraoctadecanoyl, n-C18:0) + H2O -> H+ + 1,2-dioctadecanoyl-sn-glycerol 3-phosphate + Phosphatidylglycerol (dioctadecanoyl, n-C18:0)  (periplasm)

136. Phosphatidate phosphatase (periplasmic, n-C18:0) (PAPA180pp)
   H2O + 1,2-dioctadecanoyl-sn-glycerol 3-phosphate -> 1,2-Diacyl-sn-glycerol (dioctadecanoyl, n-C18:0) + Phosphate  (periplasm)
   Genes: pgpB

137. Phospholipase A2 (phosphatidate, n-C18:0) (periplasm) (PLIPA2A180pp), EC 3.1.1.4
   H2O + 1,2-dioctadecanoyl-sn-glycerol 3-phosphate -> 1-octadecanoyl-sn-glycerol 3-phosphate + H+ + Octadecanoate (n-C18:0)  (periplasm)
   Genes: pldA

138. Lysophospholipase L1 (2-acylglycerophosphotidate, n-C18:0) (periplasm) (LPLIPAL1A180pp), EC 3.1.1.5
   1-octadecanoyl-sn-glycerol 3-phosphate + H2O -> Glycerol 3-phosphate + H+ + Octadecanoate (n-C18:0)  (periplasm)
   Genes: tesA

139. Phospholipase A1 (phosphatidate, n-C18:0) (periplasm) (PLIPA1A180pp), EC 3.1.1.32
   H2O + 1,2-dioctadecanoyl-sn-glycerol 3-phosphate -> 2-octadecanoyl-sn-glycerol 3-phosphate + Octadecanoate (n-C18:0)  (periplasm)
   Genes: pldA

140. Phospholipase A1 (phosphatidylglycerol, n-C18:0) (periplasm) (PLIPA1G180pp)
   H2O + Phosphatidylglycerol (dioctadecanoyl, n-C18:0) -> 2-Acyl-sn-glycero-3-phosphoglycerol (n-C18:0) + H+ + Octadecanoate (n-C18:0)  (periplasm)
   Genes: pldA

141. Phospholipase A2 (phosphatidylglycerol, n-C18:0) (periplasm) (PLIPA2G180pp)
   H2O + Phosphatidylglycerol (dioctadecanoyl, n-C18:0) -> 1-Acyl-sn-glycero-3-phosphoglycerol (n-C18:0) + H+ + Octadecanoate (n-C18:0)  (periplasm)
   Genes: pldA

142. Lysophospholipase L1 (2-acylglycerophosphoglycerol, n-C18:0) (periplasm) (LPLIPAL1G180pp)
   1-Acyl-sn-glycero-3-phosphoglycerol (n-C18:0) + H2O -> Glycerophosphoglycerol + H+ + Octadecanoate (n-C18:0)  (periplasm)
   Genes: tesA

143. Cardiolipin synthase (periplasmic, n-C18:1) (CLPNS181pp_rev)
   Cardiolipin (tetraoctadec-11-enoyl, n-C18:1) + Glycerol -> 2 Phosphatidylglycerol (dioctadec-11-enoyl, n-C18:1)  (periplasm)

144. Cardiolipin synthase (periplasmic, n-C18:1) (CLPNS181pp_for)
   2 Phosphatidylglycerol (dioctadec-11-enoyl, n-C18:1) -> Cardiolipin (tetraoctadec-11-enoyl, n-C18:1) + Glycerol  (periplasm)
   Genes: clsA or clsB

145. Cardiolipin hydrolase (periplasm, n-C18:1) (CLPNH181pp)
   Cardiolipin (tetraoctadec-11-enoyl, n-C18:1) + H2O -> H+ + 1,2-dioctadec-11-enoyl-sn-glycerol 3-phosphate + Phosphatidylglycerol (dioctadec-11-enoyl, n-C18:1)  (periplasm)

146. Phospholipase A1 (phosphatidate, n-C18:1) (periplasm) (PLIPA1A181pp)
   H2O + 1,2-dioctadec-11-enoyl-sn-glycerol 3-phosphate -> 2-octadec-11-enoyl-sn-glycerol 3-phosphate + Octadecenoate (n-C18:1)  (periplasm)
   Genes: pldA

147. Phospholipase A2 (phosphatidate, n-C18:1) (periplasm) (PLIPA2A181pp)
   H2O + 1,2-dioctadec-11-enoyl-sn-glycerol 3-phosphate -> 1-octadec-11-enoyl-sn-glycerol 3-phosphate + H+ + Octadecenoate (n-C18:1)  (periplasm)
   Genes: pldA

148. Lysophospholipase L1 (2-acylglycerophosphotidate, n-C18:1) (periplasm) (LPLIPAL1A181pp)
   1-octadec-11-enoyl-sn-glycerol 3-phosphate + H2O -> Glycerol 3-phosphate + H+ + Octadecenoate (n-C18:1)  (periplasm)
   Genes: tesA

149. Phosphatidate phosphatase (periplasmic, n-C18:1) (PAPA181pp)
   H2O + 1,2-dioctadec-11-enoyl-sn-glycerol 3-phosphate -> 1,2-Diacyl-sn-glycerol (dioctadec-11-enoyl, n-C18:1) + Phosphate  (periplasm)
   Genes: pgpB

150. Phospholipase A1 (phosphatidylglycerol, n-C18:1) (periplasm) (PLIPA1G181pp)
   H2O + Phosphatidylglycerol (dioctadec-11-enoyl, n-C18:1) -> 2-Acyl-sn-glycero-3-phosphoglycerol (n-C18:1) + H+ + Octadecenoate (n-C18:1)  (periplasm)
   Genes: pldA

151. Phospholipase A2 (phosphatidylglycerol, n-C18:1) (periplasm) (PLIPA2G181pp)
   H2O + Phosphatidylglycerol (dioctadec-11-enoyl, n-C18:1) -> 1-Acyl-sn-glycero-3-phosphoglycerol (n-C18:1) + H+ + Octadecenoate (n-C18:1)  (periplasm)
   Genes: pldA

152. Lysophospholipase L1 (2-acylglycerophosphoglycerol, n-C18:1) (periplasm) (LPLIPAL1G181pp)
   1-Acyl-sn-glycero-3-phosphoglycerol (n-C18:1) + H2O -> Glycerophosphoglycerol + H+ + Octadecenoate (n-C18:1)  (periplasm)
   Genes: tesA

153. Cardiolipin synthase (periplasmic, n-C12:0) (CLPNS120pp_rev)
   Cardiolipin (tetradodecanoyl, n-C12:0) + Glycerol -> 2 Phosphatidylglycerol (didodecanoyl, n-C12:0)  (periplasm)

154. Phospholipase A1 (phosphatidylglycerol, n-C12:0) (periplasm) (PLIPA1G120pp)
   H2O + Phosphatidylglycerol (didodecanoyl, n-C12:0) -> 2-Acyl-sn-glycero-3-phosphoglycerol (n-C12:0) + Dodecanoate (n-C12:0) + H+  (periplasm)
   Genes: pldA

155. Cardiolipin synthase (periplasmic, n-C12:0) (CLPNS120pp_for)
   2 Phosphatidylglycerol (didodecanoyl, n-C12:0) -> Cardiolipin (tetradodecanoyl, n-C12:0) + Glycerol  (periplasm)
   Genes: clsB or clsA

156. Cardiolipin hydrolase (periplasm, n-C12:0) (CLPNH120pp)
   Cardiolipin (tetradodecanoyl, n-C12:0) + H2O -> H+ + 1,2-didodecanoyl-sn-glycerol 3-phosphate + Phosphatidylglycerol (didodecanoyl, n-C12:0)  (periplasm)

157. Phosphatidate phosphatase (periplasmic, n-C12:0) (PAPA120pp)
   H2O + 1,2-didodecanoyl-sn-glycerol 3-phosphate -> 1,2-Diacyl-sn-glycerol (didodecanoyl, n-C12:0) + Phosphate  (periplasm)
   Genes: pgpB

158. Phospholipase A2 (phosphatidate, n-C12:0) (periplasm) (PLIPA2A120pp), EC 3.1.1.4
   H2O + 1,2-didodecanoyl-sn-glycerol 3-phosphate -> 1-dodecanoyl-sn-glycerol 3-phosphate + Dodecanoate (n-C12:0) + H+  (periplasm)
   Genes: pldA

159. Lysophospholipase L1 (2-acylglycerophosphotidate, n-C12:0) (periplasm) (LPLIPAL1A120pp), EC 3.1.1.5
   1-dodecanoyl-sn-glycerol 3-phosphate + H2O -> Dodecanoate (n-C12:0) + Glycerol 3-phosphate + H+  (periplasm)
   Genes: tesA

160. Phospholipase A1 (phosphatidate, n-C12:0) (periplasm) (PLIPA1A120pp), EC 3.1.1.32
   H2O + 1,2-didodecanoyl-sn-glycerol 3-phosphate -> 2-dodecanoyl-sn-glycerol 3-phosphate + Dodecanoate (n-C12:0)  (periplasm)
   Genes: pldA

161. Phospholipase A2 (phosphatidylglycerol, n-C12:0) (periplasm) (PLIPA2G120pp)
   H2O + Phosphatidylglycerol (didodecanoyl, n-C12:0) -> 1-Acyl-sn-glycero-3-phosphoglycerol (n-C12:0) + Dodecanoate (n-C12:0) + H+  (periplasm)
   Genes: pldA

162. Lysophospholipase L1 (2-acylglycerophosphoglycerol, n-C12:0) (periplasm) (LPLIPAL1G120pp)
   1-Acyl-sn-glycero-3-phosphoglycerol (n-C12:0) + H2O -> Dodecanoate (n-C12:0) + Glycerophosphoglycerol + H+  (periplasm)
   Genes: tesA

163. Cardiolipin synthase (periplasmic, n-C16:0) (CLPNS160pp_rev)
   Cardiolipin (tetrahexadecanoyl, n-C16:0) + Glycerol -> 2 Phosphatidylglycerol (dihexadecanoyl, n-C16:0)  (periplasm)

164. Apolipoprotein N-acyltransferase (phosphatidylglycerol, periplasm) (ALPATG160pp)
   Applipoprotein + Phosphatidylglycerol (dihexadecanoyl, n-C16:0) -> 2-Acyl-sn-glycero-3-phosphoglycerol (n-C16:0) + Lipoprotein  (periplasm)
   Genes: lpp and lnt

165. Cardiolipin synthase (periplasmic, n-C16:0) (CLPNS160pp_for)
   2 Phosphatidylglycerol (dihexadecanoyl, n-C16:0) -> Cardiolipin (tetrahexadecanoyl, n-C16:0) + Glycerol  (periplasm)
   Genes: clsB or clsA

166. Cardiolipin hydrolase (periplasm, n-C16:0) (CLPNH160pp)
   Cardiolipin (tetrahexadecanoyl, n-C16:0) + H2O -> H+ + 1,2-dihexadecanoyl-sn-glycerol 3-phosphate + Phosphatidylglycerol (dihexadecanoyl, n-C16:0)  (periplasm)

167. Phosphatidate phosphatase (periplasmic, n-C16:0) (PAPA160pp), EC 3.1.3.4
   H2O + 1,2-dihexadecanoyl-sn-glycerol 3-phosphate -> 1,2-Diacyl-sn-glycerol (dihexadecanoyl, n-C16:0) + Phosphate  (periplasm)
   Genes: pgpB

168. Phospholipase A2 (phosphatidate, n-C16:0) (periplasm) (PLIPA2A160pp), EC 3.1.1.4
   H2O + 1,2-dihexadecanoyl-sn-glycerol 3-phosphate -> 1-hexadecanoyl-sn-glycerol 3-phosphate + H+ + Hexadecanoate (n-C16:0)  (periplasm)
   Genes: pldA

169. Lysophospholipase L1 (2-acylglycerophosphotidate, n-C16:0) (periplasm) (LPLIPAL1A160pp), EC 3.1.1.5
   1-hexadecanoyl-sn-glycerol 3-phosphate + H2O -> Glycerol 3-phosphate + H+ + Hexadecanoate (n-C16:0)  (periplasm)
   Genes: tesA

170. Phospholipase A1 (phosphatidate, n-C16:0) (periplasm) (PLIPA1A160pp), EC 3.1.1.32
   H2O + 1,2-dihexadecanoyl-sn-glycerol 3-phosphate -> 2-hexadecanoyl-sn-glycerol 3-phosphate + Hexadecanoate (n-C16:0)  (periplasm)
   Genes: pldA

171. Phospholipase A2 (phosphatidylglycerol, n-C16:0) (periplasm) (PLIPA2G160pp)
   H2O + Phosphatidylglycerol (dihexadecanoyl, n-C16:0) -> 1-Acyl-sn-glycero-3-phosphoglycerol (n-C16:0) + H+ + Hexadecanoate (n-C16:0)  (periplasm)
   Genes: pldA

172. Lysophospholipase L1 (2-acylglycerophosphoglycerol, n-C16:0) (periplasm) (LPLIPAL1G160pp)
   1-Acyl-sn-glycero-3-phosphoglycerol (n-C16:0) + H2O -> Glycerophosphoglycerol + H+ + Hexadecanoate (n-C16:0)  (periplasm)
   Genes: tesA

173. Phospholipase A1 (phosphatidylglycerol, n-C16:0) (periplasm) (PLIPA1G160pp)
   H2O + Phosphatidylglycerol (dihexadecanoyl, n-C16:0) -> 2-Acyl-sn-glycero-3-phosphoglycerol (n-C16:0) + H+ + Hexadecanoate (n-C16:0)  (periplasm)
   Genes: pldA

174. Cardiolipin synthase (periplasmic, n-C16:1) (CLPNS161pp_rev)
   Cardiolipin (tetrahexadec-9-enoyl, n-C16:1) + Glycerol -> 2 Phosphatidylglycerol (dihexadec-9-enoyl, n-C16:1)  (periplasm)

175. Phospholipase A1 (phosphatidylglycerol, n-C16:1) (periplasm) (PLIPA1G161pp)
   H2O + Phosphatidylglycerol (dihexadec-9-enoyl, n-C16:1) -> 2-Acyl-sn-glycero-3-phosphoglycerol (n-C16:1) + H+ + Hexadecenoate (n-C16:1)  (periplasm)
   Genes: pldA

176. Cardiolipin synthase (periplasmic, n-C16:1) (CLPNS161pp_for)
   2 Phosphatidylglycerol (dihexadec-9-enoyl, n-C16:1) -> Cardiolipin (tetrahexadec-9-enoyl, n-C16:1) + Glycerol  (periplasm)
   Genes: clsA or clsB

177. Cardiolipin hydrolase (periplasm, n-C16:1) (CLPNH161pp)
   Cardiolipin (tetrahexadec-9-enoyl, n-C16:1) + H2O -> H+ + 1,2-dihexadec-9-enoyl-sn-glycerol 3-phosphate + Phosphatidylglycerol (dihexadec-9-enoyl, n-C16:1)  (periplasm)

178. Phosphatidate phosphatase (periplasmic, n-C16:1) (PAPA161pp)
   H2O + 1,2-dihexadec-9-enoyl-sn-glycerol 3-phosphate -> 1,2-Diacyl-sn-glycerol (dihexadec-9-enoyl, n-C16:1) + Phosphate  (periplasm)
   Genes: pgpB

179. Phospholipase A2 (phosphatidate, n-C16:1) (periplasm) (PLIPA2A161pp)
   H2O + 1,2-dihexadec-9-enoyl-sn-glycerol 3-phosphate -> 1-hexadec-9-enoyl-sn-glycerol 3-phosphate + H+ + Hexadecenoate (n-C16:1)  (periplasm)
   Genes: pldA

180. Lysophospholipase L1 (2-acylglycerophosphotidate, n-C16:1) (periplasm) (LPLIPAL1A161pp)
   1-hexadec-9-enoyl-sn-glycerol 3-phosphate + H2O -> Glycerol 3-phosphate + H+ + Hexadecenoate (n-C16:1)  (periplasm)
   Genes: tesA

181. Phospholipase A1 (phosphatidate, n-C16:1) (periplasm) (PLIPA1A161pp)
   H2O + 1,2-dihexadec-9-enoyl-sn-glycerol 3-phosphate -> 2-hexadec-9-enoyl-sn-glycerol 3-phosphate + Hexadecenoate (n-C16:1)  (periplasm)
   Genes: pldA

182. Phospholipase A2 (phosphatidylglycerol, n-C16:1) (periplasm) (PLIPA2G161pp)
   H2O + Phosphatidylglycerol (dihexadec-9-enoyl, n-C16:1) -> 1-Acyl-sn-glycero-3-phosphoglycerol (n-C16:1) + H+ + Hexadecenoate (n-C16:1)  (periplasm)
   Genes: pldA

183. Lysophospholipase L1 (2-acylglycerophosphoglycerol, n-C16:1) (periplasm) (LPLIPAL1G161pp)
   1-Acyl-sn-glycero-3-phosphoglycerol (n-C16:1) + H2O -> Glycerophosphoglycerol + H+ + Hexadecenoate (n-C16:1)  (periplasm)
   Genes: tesA

184. Cardiolipin synthase (periplasmic, n-C14:0) (CLPNS140pp_rev)
   Cardiolipin (tetratetradecanoyl, n-C14:0) + Glycerol -> 2 Phosphatidylglycerol (ditetradecanoyl, n-C14:0)  (periplasm)

185. Cardiolipin synthase (periplasmic, n-C14:0) (CLPNS140pp_for)
   2 Phosphatidylglycerol (ditetradecanoyl, n-C14:0) -> Cardiolipin (tetratetradecanoyl, n-C14:0) + Glycerol  (periplasm)
   Genes: clsA or clsB

186. Cardiolipin hydrolase (periplasm, n-C14:0) (CLPNH140pp)
   Cardiolipin (tetratetradecanoyl, n-C14:0) + H2O -> H+ + 1,2-ditetradecanoyl-sn-glycerol 3-phosphate + Phosphatidylglycerol (ditetradecanoyl, n-C14:0)  (periplasm)

187. Phosphatidate phosphatase (periplasmic, n-C14:0) (PAPA140pp)
   H2O + 1,2-ditetradecanoyl-sn-glycerol 3-phosphate -> 1,2-Diacyl-sn-glycerol (ditetradecanoyl, n-C14:0) + Phosphate  (periplasm)
   Genes: pgpB

188. Phospholipase A2 (phosphatidate, n-C14:0) (periplasm) (PLIPA2A140pp), EC 3.1.1.4
   H2O + 1,2-ditetradecanoyl-sn-glycerol 3-phosphate -> 1-tetradecanoyl-sn-glycerol 3-phosphate + H+ + Tetradecanoate (n-C14:0)  (periplasm)
   Genes: pldA

189. Lysophospholipase L1 (2-acylglycerophosphotidate, n-C14:0) (periplasm) (LPLIPAL1A140pp), EC 3.1.1.5
   1-tetradecanoyl-sn-glycerol 3-phosphate + H2O -> Glycerol 3-phosphate + H+ + Tetradecanoate (n-C14:0)  (periplasm)
   Genes: tesA

190. Phospholipase A1 (phosphatidate, n-C14:0) (periplasm) (PLIPA1A140pp), EC 3.1.1.32
   H2O + 1,2-ditetradecanoyl-sn-glycerol 3-phosphate -> 2-tetradecanoyl-sn-glycerol 3-phosphate + Tetradecanoate (n-C14:0)  (periplasm)
   Genes: pldA

191. Cardiolipin synthase (periplasmic, n-C14:1) (CLPNS141pp_rev)
   Cardiolipin (tetratetradec-7-enoyl, n-C14:1) + Glycerol -> 2 Phosphatidylglycerol (ditetradec-7-enoyl, n-C14:1)  (periplasm)

192. Cardiolipin synthase (periplasmic, n-C14:1) (CLPNS141pp_for)
   2 Phosphatidylglycerol (ditetradec-7-enoyl, n-C14:1) -> Cardiolipin (tetratetradec-7-enoyl, n-C14:1) + Glycerol  (periplasm)
   Genes: clsA or clsB

193. Cardiolipin hydrolase (periplasm, n-C14:1) (CLPNH141pp)
   Cardiolipin (tetratetradec-7-enoyl, n-C14:1) + H2O -> H+ + 1,2-ditetradec-7-enoyl-sn-glycerol 3-phosphate + Phosphatidylglycerol (ditetradec-7-enoyl, n-C14:1)  (periplasm)

194. Phosphatidate phosphatase (periplasmic, n-C14:1) (PAPA141pp)
   H2O + 1,2-ditetradec-7-enoyl-sn-glycerol 3-phosphate -> 1,2-Diacyl-sn-glycerol (ditetradec-7-enoyl, n-C14:1) + Phosphate  (periplasm)
   Genes: pgpB

195. Phospholipase A2 (phosphatidate, n-C14:1) (periplasm) (PLIPA2A141pp), EC 3.1.1.4
   H2O + 1,2-ditetradec-7-enoyl-sn-glycerol 3-phosphate -> 1-tetradec-7-enoyl-sn-glycerol 3-phosphate + H+ + Tetradecenoate (n-C14:1)  (periplasm)
   Genes: pldA

196. Lysophospholipase L1 (2-acylglycerophosphotidate, n-C14:1) (periplasm) (LPLIPAL1A141pp), EC 3.1.1.5
   1-tetradec-7-enoyl-sn-glycerol 3-phosphate + H2O -> Glycerol 3-phosphate + H+ + Tetradecenoate (n-C14:1)  (periplasm)
   Genes: tesA

197. Phospholipase A1 (phosphatidate, n-C14:1) (periplasm) (PLIPA1A141pp), EC 3.1.1.32
   H2O + 1,2-ditetradec-7-enoyl-sn-glycerol 3-phosphate -> 2-tetradec-7-enoyl-sn-glycerol 3-phosphate + Tetradecenoate (n-C14:1)  (periplasm)
   Genes: pldA

198. Phospholipase A1 (phosphatidylglycerol, n-C14:1) (periplasm) (PLIPA1G141pp)
   H2O + Phosphatidylglycerol (ditetradec-7-enoyl, n-C14:1) -> 2-Acyl-sn-glycero-3-phosphoglycerol (n-C14:1) + H+ + Tetradecenoate (n-C14:1)  (periplasm)
   Genes: pldA

199. Phospholipase A2 (phosphatidylglycerol, n-C14:1) (periplasm) (PLIPA2G141pp)
   H2O + Phosphatidylglycerol (ditetradec-7-enoyl, n-C14:1) -> 1-Acyl-sn-glycero-3-phosphoglycerol (n-C14:1) + H+ + Tetradecenoate (n-C14:1)  (periplasm)
   Genes: pldA

200. Lysophospholipase L1 (2-acylglycerophosphoglycerol, n-C14:1) (periplasm) (LPLIPAL1G141pp)
   1-Acyl-sn-glycero-3-phosphoglycerol (n-C14:1) + H2O -> Glycerophosphoglycerol + H+ + Tetradecenoate (n-C14:1)  (periplasm)
   Genes: tesA

201. Phosphatidylglycerol phosphate phosphatase (periplasm, n-C14:1) (PGPP141pp)
   H2O + Phosphatidylglycerophosphate (ditetradec-7-enoyl, n-C14:1) -> Phosphatidylglycerol (ditetradec-7-enoyl, n-C14:1) + Phosphate  (periplasm)
   Genes: pgpA or pgpB

202. Phosphatidylglycerol phosphate phosphatase (periplasm, n-C16:0) (PGPP160pp), EC 3.1.3.27
   H2O + Phosphatidylglycerophosphate (dihexadecanoyl, n-C16:0) -> Phosphatidylglycerol (dihexadecanoyl, n-C16:0) + Phosphate  (periplasm)
   Genes: pgpA or pgpB

203. Phosphatidylglycerol phosphate phosphatase (periplasm, n-C18:0) (PGPP180pp), EC 3.1.3.27
   H2O + Phosphatidylglycerophosphate (dioctadecanoyl, n-C18:0) -> Phosphatidylglycerol (dioctadecanoyl, n-C18:0) + Phosphate  (periplasm)
   Genes: pgpA or pgpB

204. Phospholipase A1 (phosphatidylethanolamine, n-C18:0) (periplasm) (PLIPA1E180pp), EC 3.1.1.32
   H2O + Phosphatidylethanolamine (dioctadecanoyl, n-C18:0) -> 2-Acyl-sn-glycero-3-phosphoethanolamine (n-C18:0) + H+ + Octadecanoate (n-C18:0)  (periplasm)
   Genes: pldA

205. Lysophospholipase L2 (2-acylglycerophosphotidate, n-C14:1) (LPLIPAL2A141), EC 3.1.1.5
   2-tetradec-7-enoyl-sn-glycerol 3-phosphate + H2O -> Glycerol 3-phosphate + 2 H+ + Tetradecenoate (n-C14:1)  (cytosol)
   Genes: pldB

206. Glycerophosphodiester phosphodiesterase (Glycerophosphoserine) (GPDDA3), EC 3.1.4.46
   Glycerophosphoserine + H2O -> Glycerol 3-phosphate + H+ + L-Serine  (cytosol)
   Genes: ugpQ

207. Aldose reductase (acetol) (ALR4x)
   Acetol cytosol + H+ + Nicotinamide adenine dinucleotide - reduced -> (R)-Propane-1,2-diol + Nicotinamide adenine dinucleotide  (cytosol)
   Genes: gldA

208. Phospholipase A2 (phosphatidylethanolamine, n-C14:1) (periplasm) (PLIPA2E141pp)
   H2O + Phosphatidylethanolamine (ditetradec-7-enoyl, n-C14:1) -> 1-Acyl-sn-glycero-3-phosphoethanolamine (n-C14:1) + H+ + Tetradecenoate (n-C14:1)  (periplasm)
   Genes: pldA

209. Lysophospholipase L1 (2-acylglycerophosphoethanolamine, n-C14:1) (periplasm) (LPLIPAL1E141pp)
   1-Acyl-sn-glycero-3-phosphoethanolamine (n-C14:1) + H2O -> Sn-Glycero-3-phosphoethanolamine + H+ + Tetradecenoate (n-C14:1)  (periplasm)
   Genes: tesA

210. Glycerophosphodiester phosphodiesterase (Glycerophosphoethanolamine) (GPDDA2pp), EC 3.1.4.46, 3.1.4.2
   Sn-Glycero-3-phosphoethanolamine + H2O -> Ethanolamine + Glycerol 3-phosphate + H+  (periplasm)
   Genes: glpQ

211. Phospholipase A2 (phosphatidylethanolamine, n-C18:1) (periplasm) (PLIPA2E181pp)
   H2O + Phosphatidylethanolamine (dioctadec-11-enoyl, n-C18:1) -> 1-Acyl-sn-glycero-3-phosphoethanolamine (n-C18:1) + H+ + Octadecenoate (n-C18:1)  (periplasm)
   Genes: pldA

212. Lysophospholipase L1 (2-acylglycerophosphoethanolamine, n-C18:1) (periplasm) (LPLIPAL1E181pp)
   1-Acyl-sn-glycero-3-phosphoethanolamine (n-C18:1) + H2O -> Sn-Glycero-3-phosphoethanolamine + H+ + Octadecenoate (n-C18:1)  (periplasm)
   Genes: tesA

213. Phospholipase A2 (phosphatidylethanolamine, n-C14:0) (periplasm) (PLIPA2E140pp)
   H2O + Phosphatidylethanolamine (ditetradecanoyl, n-C14:0) -> 1-Acyl-sn-glycero-3-phosphoethanolamine (n-C14:0) + H+ + Tetradecanoate (n-C14:0)  (periplasm)
   Genes: pldA

214. Lysophospholipase L1 (2-acylglycerophosphoethanolamine, n-C14:0) (periplasm) (LPLIPAL1E140pp)
   1-Acyl-sn-glycero-3-phosphoethanolamine (n-C14:0) + H2O -> Sn-Glycero-3-phosphoethanolamine + H+ + Tetradecanoate (n-C14:0)  (periplasm)
   Genes: tesA

215. Phospholipase A2 (phosphatidylethanolamine, n-C16:0) (periplasm) (PLIPA2E160pp)
   H2O + Phosphatidylethanolamine (dihexadecanoyl, n-C16:0) -> 1-Acyl-sn-glycero-3-phosphoethanolamine (n-C16:0) + H+ + Hexadecanoate (n-C16:0)  (periplasm)
   Genes: pldA

216. Lysophospholipase L1 (2-acylglycerophosphoethanolamine, n-C16:0) (periplasm) (LPLIPAL1E160pp)
   1-Acyl-sn-glycero-3-phosphoethanolamine (n-C16:0) + H2O -> Sn-Glycero-3-phosphoethanolamine + H+ + Hexadecanoate (n-C16:0)  (periplasm)
   Genes: tesA

217. Phosphatidylglycerol phosphate phosphatase (periplasm, n-C14:0) (PGPP120pp), EC 3.1.3.27
   H2O + Phosphatidylglycerophosphate (didodecanoyl, n-C12:0) -> Phosphatidylglycerol (didodecanoyl, n-C12:0) + Phosphate  (periplasm)
   Genes: pgpA or pgpB

218. Phosphatidylglycerol phosphate phosphatase (periplasm, n-C18:1) (PGPP181pp), EC 3.1.3.27
   H2O + Phosphatidylglycerophosphate (dioctadec-11-enoyl, n-C18:1) -> Phosphatidylglycerol (dioctadec-11-enoyl, n-C18:1) + Phosphate  (periplasm)
   Genes: pgpA or pgpB

219. Lysophospholipase L2 (2-acylglycerophosphoethanolamine, n-C16:0) (LPLIPAL2E160), EC 3.1.1.5
   2-Acyl-sn-glycero-3-phosphoethanolamine (n-C16:0) + H2O -> Sn-Glycero-3-phosphoethanolamine + H+ + Hexadecanoate (n-C16:0)  (cytosol)
   Genes: pldB

220. 2-acyl-glycerophospho-ethanolamine acyltransferase (n-C16:0) (2AGPEAT160), EC 2.3.1.40
   2-Acyl-sn-glycero-3-phosphoethanolamine (n-C16:0) + ATP + Hexadecanoate (n-C16:0) -> AMP + Phosphatidylethanolamine (dihexadecanoyl, n-C16:0) + Diphosphate  (cytosol)
   Genes: aas

221. 2-acyl-glycerophospho-glycerol acyltransferase (n-C16:0) (2AGPGAT160)
   2-Acyl-sn-glycero-3-phosphoglycerol (n-C16:0) + ATP + Hexadecanoate (n-C16:0) -> AMP + Phosphatidylglycerol (dihexadecanoyl, n-C16:0) + Diphosphate  (cytosol)
   Genes: aas

222. Lysophospholipase L2 (2-acylglycerophosphoglycerol, n-C14:0) (LPLIPAL2G140)
   2-Acyl-sn-glycero-3-phosphoglycerol (n-C14:0) + H2O -> Glycerophosphoglycerol + H+ + Tetradecanoate (n-C14:0)  (cytosol)
   Genes: pldB

223. Lysophospholipase L2 (2-acylglycerophosphoglycerol, n-C16:0) (LPLIPAL2G160)
   2-Acyl-sn-glycero-3-phosphoglycerol (n-C16:0) + H2O -> Glycerophosphoglycerol + H+ + Hexadecanoate (n-C16:0)  (cytosol)
   Genes: pldB

224. Lysophospholipase L2 (2-acylglycerophosphoglycerol, n-C12:0) (LPLIPAL2G120)
   2-Acyl-sn-glycero-3-phosphoglycerol (n-C12:0) + H2O -> Dodecanoate (n-C12:0) + Glycerophosphoglycerol + H+  (cytosol)
   Genes: pldB

225. 2-acyl-glycerophospho-ethanolamine acyltransferase (n-C12:0) (2AGPEAT120)
   2-Acyl-sn-glycero-3-phosphoethanolamine (n-C12:0) + ATP + Dodecanoate (n-C12:0) -> AMP + Phosphatidylethanolamine (didodecanoyl, n-C12:0) + Diphosphate  (cytosol)
   Genes: aas

226. 2-acyl-glycerophospho-glycerol acyltransferase (n-C12:0) (2AGPGAT120)
   2-Acyl-sn-glycero-3-phosphoglycerol (n-C12:0) + ATP + Dodecanoate (n-C12:0) -> AMP + Phosphatidylglycerol (didodecanoyl, n-C12:0) + Diphosphate  (cytosol)
   Genes: aas

227. Phosphatidylglycerol phosphate phosphatase (periplasm, n-C16:1) (PGPP161pp), EC 3.1.3.27
   H2O + Phosphatidylglycerophosphate (dihexadec-9-enoyl, n-C16:1) -> Phosphatidylglycerol (dihexadec-9-enoyl, n-C16:1) + Phosphate  (periplasm)
   Genes: pgpA or pgpB

228. Phospholipase A1 (phosphatidylethanolamine, n-C14:1) (periplasm) (PLIPA1E141pp)
   H2O + Phosphatidylethanolamine (ditetradec-7-enoyl, n-C14:1) -> 2-Acyl-sn-glycero-3-phosphoethanolamine (n-C14:1) + H+ + Tetradecenoate (n-C14:1)  (periplasm)
   Genes: pldA

229. Lysophospholipase L2 (2-acylglycerophosphoethanolamine, n-C12:0) (LPLIPAL2E120)
   2-Acyl-sn-glycero-3-phosphoethanolamine (n-C12:0) + H2O -> Dodecanoate (n-C12:0) + Sn-Glycero-3-phosphoethanolamine + H+  (cytosol)
   Genes: pldB

230. Phospholipase A2 (phosphatidylethanolamine, n-C12:0) (periplasm) (PLIPA2E120pp)
   H2O + Phosphatidylethanolamine (didodecanoyl, n-C12:0) -> 1-Acyl-sn-glycero-3-phosphoethanolamine (n-C12:0) + Dodecanoate (n-C12:0) + H+  (periplasm)
   Genes: pldA

231. Lysophospholipase L1 (2-acylglycerophosphoethanolamine, n-C12:0) (periplasm) (LPLIPAL1E120pp)
   1-Acyl-sn-glycero-3-phosphoethanolamine (n-C12:0) + H2O -> Dodecanoate (n-C12:0) + Sn-Glycero-3-phosphoethanolamine + H+  (periplasm)
   Genes: tesA

232. Lysophospholipase L2 (2-acylglycerophosphotidate, n-C12:0) (LPLIPAL2A120), EC 3.1.1.5
   2-dodecanoyl-sn-glycerol 3-phosphate + H2O -> Dodecanoate (n-C12:0) + Glycerol 3-phosphate + 2 H+  (cytosol)
   Genes: pldB

233. Phospholipase A2 (phosphatidylethanolamine, n-C16:1) (periplasm) (PLIPA2E161pp)
   H2O + Phosphatidylethanolamine (dihexadec-9enoyl, n-C16:1) -> 1-Acyl-sn-glycero-3-phosphoethanolamine (n-C16:1) + H+ + Hexadecenoate (n-C16:1)  (periplasm)
   Genes: pldA

234. Lysophospholipase L1 (2-acylglycerophosphoethanolamine, n-C16:1) (periplasm) (LPLIPAL1E161pp)
   1-Acyl-sn-glycero-3-phosphoethanolamine (n-C16:1) + H2O -> Sn-Glycero-3-phosphoethanolamine + H+ + Hexadecenoate (n-C16:1)  (periplasm)
   Genes: tesA

235. Phospholipase A2 (phosphatidylethanolamine, n-C18:0) (periplasm) (PLIPA2E180pp)
   H2O + Phosphatidylethanolamine (dioctadecanoyl, n-C18:0) -> 1-Acyl-sn-glycero-3-phosphoethanolamine (n-C18:0) + H+ + Octadecanoate (n-C18:0)  (periplasm)
   Genes: pldA

236. Lysophospholipase L1 (2-acylglycerophosphoethanolamine, n-C18:0) (periplasm) (LPLIPAL1E180pp)
   1-Acyl-sn-glycero-3-phosphoethanolamine (n-C18:0) + H2O -> Sn-Glycero-3-phosphoethanolamine + H+ + Octadecanoate (n-C18:0)  (periplasm)
   Genes: tesA

237. Lysophospholipase L2 (2-acylglycerophosphotidate, n-C14:0) (LPLIPAL2A140), EC 3.1.1.5
   2-tetradecanoyl-sn-glycerol 3-phosphate + H2O -> Glycerol 3-phosphate + 2 H+ + Tetradecanoate (n-C14:0)  (cytosol)
   Genes: pldB

238. Lysophospholipase L2 (2-acylglycerophosphotidate, n-C16:0) (LPLIPAL2A160), EC 3.1.1.5
   2-hexadecanoyl-sn-glycerol 3-phosphate + H2O -> Glycerol 3-phosphate + 2 H+ + Hexadecanoate (n-C16:0)  (cytosol)
   Genes: pldB

239. Lysophospholipase L2 (2-acylglycerophosphotidate, n-C16:1) (LPLIPAL2A161)
   2-hexadec-9-enoyl-sn-glycerol 3-phosphate + H2O -> Glycerol 3-phosphate + 2 H+ + Hexadecenoate (n-C16:1)  (cytosol)
   Genes: pldB

240. Lysophospholipase L2 (2-acylglycerophosphotidate, n-C18:0) (LPLIPAL2A180), EC 3.1.1.5
   2-octadecanoyl-sn-glycerol 3-phosphate + H2O -> Glycerol 3-phosphate + 2 H+ + Octadecanoate (n-C18:0)  (cytosol)
   Genes: pldB

241. Lysophospholipase L2 (2-acylglycerophosphotidate, n-C18:1) (LPLIPAL2A181)
   2-octadec-11-enoyl-sn-glycerol 3-phosphate + H2O -> Glycerol 3-phosphate + 2 H+ + Octadecenoate (n-C18:1)  (cytosol)
   Genes: pldB

242. Acyl-(acyl carrier protein):phosphate acyltransferase (C14:0) (ACPPAT140)
   H+ + Myristoyl-ACP (n-C14:0ACP) + Phosphate -> Acyl carrier protein + Tetradecanoyl-phosphate (n-C14:0)  (cytosol)
   Genes: acpP and plsX

243. Acylphosphatase (C14:0) (APH140)
   H2O + Tetradecanoyl-phosphate (n-C14:0) -> 2 H+ + Phosphate + Tetradecanoate (n-C14:0)  (cytosol)
   Genes: yccX

244. Acyl-(acyl carrier protein):phosphate acyltransferase (C14:1) (ACPPAT141)
   H+ + Phosphate + Cis-tetradec-7-enoyl-[acyl-carrier protein] (n-C14:1) -> Acyl carrier protein + Tetradecanoyl-phosphate (n-C14:1)  (cytosol)
   Genes: acpP and plsX

245. Acylphosphatase (C14:1) (APH141)
   H2O + Tetradecanoyl-phosphate (n-C14:1) -> 2 H+ + Phosphate + Tetradecenoate (n-C14:1)  (cytosol)
   Genes: yccX

246. Acyl-(acyl carrier protein):phosphate acyltransferase (C16:1) (ACPPAT161)
   H+ + Cis-hexadec-9-enoyl-[acyl-carrier protein] (n-C16:1) + Phosphate -> Acyl carrier protein + Hexadecanoyl-phosphate (n-C16:1)  (cytosol)
   Genes: acpP and plsX

247. Acylphosphatase (C16:1) (APH161)
   H2O + Hexadecanoyl-phosphate (n-C16:1) -> 2 H+ + Hexadecenoate (n-C16:1) + Phosphate  (cytosol)
   Genes: yccX

248. Acyl-(acyl carrier protein):phosphate acyltransferase (C18:0) (ACPPAT180)
   H+ + Octadecanoyl-ACP (n-C18:0ACP) + Phosphate -> Acyl carrier protein + Octadecanoyl-phosphate (n-C18:0)  (cytosol)
   Genes: acpP and plsX

249. Acylphosphatase (C18:0) (APH180)
   H2O + Octadecanoyl-phosphate (n-C18:0) -> 2 H+ + Octadecanoate (n-C18:0) + Phosphate  (cytosol)
   Genes: yccX

250. Acyl-(acyl carrier protein):phosphate acyltransferase (C12:0) (ACPPAT120)
   Dodecanoyl-ACP (n-C12:0ACP) + H+ + Phosphate -> Acyl carrier protein + Dodecanoly-phosphate (n-C12:0)  (cytosol)
   Genes: acpP and plsX

251. Acylphosphatase (C12:0) (APH120)
   Dodecanoly-phosphate (n-C12:0) + H2O -> Dodecanoate (n-C12:0) + 2 H+ + Phosphate  (cytosol)
   Genes: yccX

252. Acyl-(acyl carrier protein):phosphate acyltransferase (C16:0) (ACPPAT160)
   H+ + Palmitoyl-ACP (n-C16:0ACP) + Phosphate -> Acyl carrier protein + Hexadecanoyl-phosphate (n-C16:0)  (cytosol)
   Genes: acpP and plsX

253. Acylphosphatase (C16:0) (APH160)
   H2O + Hexadecanoyl-phosphate (n-C16:0) -> 2 H+ + Hexadecanoate (n-C16:0) + Phosphate  (cytosol)
   Genes: yccX

254. Acyl-(acyl carrier protein):phosphate acyltransferase (C18:1) (ACPPAT181)
   H+ + Cis-octadec-11-enoyl-[acyl-carrier protein] (n-C18:1) + Phosphate -> Acyl carrier protein + Octadecanoyl-phosphate (n-C18:1)  (cytosol)
   Genes: acpP and plsX

255. Acylphosphatase (C18:1) (APH181)
   H2O + Octadecanoyl-phosphate (n-C18:1) -> 2 H+ + Octadecenoate (n-C18:1) + Phosphate  (cytosol)
   Genes: yccX